Starch and sucrose metabolism in Escherichia coli KTE217
Subsystem of AGORA2 Escherichia coli KTE217, a genome-scale metabolic model of Escherichia coli KTE217, version 2.01. It holds 27 reactions and 30 genes.

- cellobiose + H2O → 2 D-glucose in the cytosol. 1,4-beta-D-Glucan glucohydrolase (EC 3.2.1.21), encoded by WP_000871487.1.
- H2O + alpha-Methyl-D-glucoside ⇌ D-glucose + methanol in the cytosol. beta-glucosidase (methyl-alpha-D-glucoside) (EC 3.2.1.21), encoded by WP_000871487.1.
- H2O + beta-Methylglucoside ⇌ D-glucose + methanol in the cytosol. beta-glucosidase (EC 3.2.1.21), encoded by WP_000871487.1.
- Maltose + phosphate ⇌ beta D-Glucose 1-phosphate + D-glucose in the cytosol. Maltose phosphorylase (EC 2.4.1.8), encoded by A179_RS12230 and A179_RS12230.
- phosphate + Trehalose ⇌ beta D-Glucose 1-phosphate + D-glucose in the cytosol. alpha,alpha-Trehalose:orthophosphate beta-D-glucosyltransferase (EC 2.4.1.64), encoded by A179_RS12230 and A179_RS12230.
- 2 Sucrose ⇌ 1F-beta-D-Fructosylsucrose + D-glucose in the cytosol. Sucrose:sucrose 1F-beta-D-fructosyltransferase, encoded by WP_001298298.1 or A179_RS14250.
- ATP + cellobiose → 6-Phospho-beta-D-glucosyl-(1,4)-D-glucose + ADP + H+ in the cytosol. beta-glucoside kinase, cellobiose kinase, encoded by WP_001116605.1 or A179_RS13500.
- ADP alpha-D-glucoside(2-) → ADP + Glycogen + H+ in the cytosol. glycogen synthase (ADPGlc) (EC 2.4.1.21), encoded by A179_RS01855.
- Glycogen + phosphate → D-Glucose 1-phosphate in the cytosol. glycogen phosphorylase, encoded by (A179_RS01920 or WP_001525838.1) or (WP_000993445.1 or A179_RS01860).
- 3-Phospho-D-glyceroyl phosphate + D-Glucose 1-phosphate → 3-Phospho-D-glycerate + Alpha-D-Glucose 1,6-bisphosphate in the cytosol. 3 phospho D glyceroyl phosphate alpha D glucose 1 phosphate 6 phosphotransferase, encoded by A179_RS22035.
- 2 D-Glucose 1-phosphate + H+ → Alpha-D-Glucose 1,6-bisphosphate + D-glucose in the cytosol. D Glucose 1 phosphate D glucose 1 phosphate 6 phosphotransferase irreversible, encoded by WP_032144159.1.
- maltopentaose + phosphate ⇌ D-Glucose 1-phosphate + Maltotetraose in the cytosol. Maltodextrin phosphorylase (maltopentaose) (EC 2.4.1.1), encoded by A179_RS01920 or WP_001525838.1.
- Maltohexaose + phosphate ⇌ D-Glucose 1-phosphate + maltopentaose in the cytosol. Maltodextrin phosphorylase (maltohexaose) (EC 2.4.1.1), encoded by WP_001525838.1 or A179_RS01920.
- maltoheptaose + phosphate ⇌ D-Glucose 1-phosphate + Maltohexaose in the cytosol. Maltodextrin phosphorylase (maltoheptaose) (EC 2.4.1.1), encoded by A179_RS01920 or WP_001525838.1.
- Maltose + Maltohexaose → D-glucose + maltoheptaose in the cytosol. Amylomaltase (maltohexaose) (EC 2.4.1.25), encoded by A179_RS01925.
- Maltose + maltopentaose → D-glucose + Maltohexaose in the cytosol. Amylomaltase (maltopentaose) (EC 2.4.1.25), encoded by A179_RS01925.
- Maltose + Maltotetraose → D-glucose + maltopentaose in the cytosol. Amylomaltase (maltotetraose) (EC 2.4.1.25), encoded by A179_RS01925.
- H2O + Maltose 6-phosphate → D-Glucose 6-phosphate + D-glucose in the cytosol. maltose-6-phosphate hydrolase (EC 3.2.1.122), no gene assigned.
- D-Glucose 6-phosphate + UDPglucose → H+ + alpha,alpha-Trehalose 6-phosphate + UDP in the cytosol. alpha,alpha-trehalose-phosphate synthase (UDP-forming) (EC 2.4.1.15), encoded by A179_RS09980.
- H2O + alpha,alpha-Trehalose 6-phosphate → D-Glucose 6-phosphate + D-glucose in the cytosol. trehalose-6-phosphate hydrolase (EC 3.2.1.93), encoded by A179_RS20245.
- H2O + alpha,alpha-Trehalose 6-phosphate → phosphate + Trehalose in the cytosol. trehalose-phosphatase (EC 3.1.3.12), encoded by A179_RS09975.
- Trehalose ⇌ Maltose in the cytosol. maltose trehalose isomerase (EC 5.4.99.16), encoded by A179_RS04490.
- Maltose + maltotriose → D-glucose + Maltotetraose in the cytosol. Amylomaltase (maltotriose) (EC 2.4.1.25), encoded by A179_RS01925.
- H2O + Maltose → 2 D-glucose in the cytosol. Alpha-Glucosidase (EC 3.2.1.20), encoded by (WP_001523564.1 or WP_001525712.1) or A179_RS16780.
- Acetyl-CoA + Maltose ⇌ Acetyl-maltose + CoA in the cytosol. maltose O-acetyltransferase (EC 2.3.1.79), encoded by WP_001524178.1 or A179_RS16505.
- H2O + Trehalose → 2 D-glucose in the cytosol. Alpha, Alpha-Trehalase (EC 3.2.1.28), encoded by (A179_RS12840 or WP_001524570.1 or WP_000934214.1) or A179_RS01380 or (WP_001524743.1 or A179_RS11300).
- H2O + UDPglucose → D-Glucose 1-phosphate + 2 H+ + UMP in the cytosol. UDPglucose Pyrophosphohydrolase (EC 3.6.1.45, 3.6.1.8, 3.6.1.9), encoded by A179_RS16400.